Fatty acid synthesis in Enterococcus faecalis T16
Subsystem of AGORA2 Enterococcus faecalis T16, a genome-scale metabolic model of Enterococcus faecalis T16, version 2.01. It holds 109 reactions and 6 genes.

1. 2-methylpropionyl-ACPmalonyl-[acyl-carrier-protein] C-acyltransferase (decarboxylating), EC 2.3.1.41
   2-methylpropionyl-ACP,isobutyryl-ACP + H+ + Malonyl-[acyl-carrier protein] → 4-methyl-3-oxo-pentanoyl-ACP + acyl carrier protein + CO2  (cytosol)
   Genes: UMG_RS15850 and (UMG_RS15825 or UMG_RS04890)

2. 4-methyl-3-oxo-pentanoyl-ACPNADP+ oxidoreductase, EC 1.1.1.100
   4-methyl-3-oxo-pentanoyl-ACP + H+ + NADPH ⇌ 4-methyl-3-hydroxy-pentanoyl-ACP + NADP+  (cytosol)
   Genes: UMG_RS15830

3. 3-methylbutanoyl-ACPmalonyl-[acyl-carrier-protein] C-acyltransferase (decarboxylating), EC 2.3.1.41
   3-methylbutanoyl-ACP,isovaleryl-ACP + H+ + Malonyl-[acyl-carrier protein] → 5-methyl-3-oxo-hexanoyl-ACP + acyl carrier protein + CO2  (cytosol)
   Genes: (UMG_RS04890 or UMG_RS15825) and UMG_RS15850

4. 5-methyl-3-oxo-hexanoyl-ACPNADP+ oxidoreductase, EC 1.1.1.100
   5-methyl-3-oxo-hexanoyl-ACP + H+ + NADPH ⇌ 5-methyl-3-hydroxy-hexanoyl-ACP + NADP+  (cytosol)
   Genes: UMG_RS15830

5. 5-methyl-3-hydroxy-hexanoyl-ACP hydro-lyase, EC 4.2.1.59
   5-methyl-3-hydroxy-hexanoyl-ACP → 5-methyl-trans-hex-2-enoyl-ACP + H2O  (cytosol)

6. 5-methyl-trans-hex-2-enoyl-ACPNAD+ oxidoreductase (A-specific), EC 1.3.1.9
   5-methyl-trans-hex-2-enoyl-ACP + H+ + NADH → 5-methyl-hexanoyl-ACP + NAD+  (cytosol)
   Genes: UMG_RS04885

7. 5-methyl-hexanoyl-ACPmalonyl-[acyl-carrier-protein] C-acyltransferase (decarboxylating), EC 2.3.1.41
   5-methyl-hexanoyl-ACP + H+ + Malonyl-[acyl-carrier protein] → 7-methyl-3-oxo-octanoyl-ACP + acyl carrier protein + CO2  (cytosol)
   Genes: UMG_RS15850 and (UMG_RS04890 or UMG_RS15825)

8. 7-methyl-3-oxo-octanoyl-ACPNADP+ oxidoreductase, EC 1.1.1.100
   7-methyl-3-oxo-octanoyl-ACP + H+ + NADPH ⇌ 7-methyl-3-hydroxy-octanoyl-ACP + NADP+  (cytosol)
   Genes: UMG_RS15830

9. 7-methyl-3-hydroxy-octanoyl-ACP hydro-lyase, EC 4.2.1.59
   7-methyl-3-hydroxy-octanoyl-ACP → 7-methyl-trans-oct-2-enoyl-ACP + H2O  (cytosol)

10. 7-methyl-trans-oct-2-enoyl-ACPNAD+ oxidoreductase (A-specific), EC 1.3.1.9
   7-methyl-trans-oct-2-enoyl-ACP + H+ + NADH → 7-methyl-octanoyl-ACP + NAD+  (cytosol)
   Genes: UMG_RS04885

11. 7-methyl-octanoyl-ACPmalonyl-[acyl-carrier-protein] C-acyltransferase (decarboxylating), EC 2.3.1.41
   7-methyl-octanoyl-ACP + H+ + Malonyl-[acyl-carrier protein] → 9-methyl-3-oxo-decanoyl-ACP + acyl carrier protein + CO2  (cytosol)
   Genes: (UMG_RS04890 or UMG_RS15825) and UMG_RS15850

12. 9-methyl-3-oxo-decanoyl-ACPNADP+ oxidoreductase, EC 1.1.1.100
   9-methyl-3-oxo-decanoyl-ACP + H+ + NADPH ⇌ 9-methyl-3-hydroxy-decanoyl-ACP + NADP+  (cytosol)
   Genes: UMG_RS15830

13. 9-methyl-3-hydroxy-decanoyl-ACP hydro-lyase, EC 4.2.1.59
   9-methyl-3-hydroxy-decanoyl-ACP → 9-methyl-trans-dec-2-enoyl-ACP + H2O  (cytosol)

14. 9-methyl-trans-dec-2-enoyl-ACPNAD+ oxidoreductase (A-specific), EC 1.3.1.9
   9-methyl-trans-dec-2-enoyl-ACP + H+ + NADH → 9-methyl-decanoyl-ACP + NAD+  (cytosol)
   Genes: UMG_RS04885

15. 9-methyl-decanoyl-ACPmalonyl-[acyl-carrier-protein] C-acyltransferase (decarboxylating), EC 2.3.1.41
   9-methyl-decanoyl-ACP + H+ + Malonyl-[acyl-carrier protein] → 11-methyl-3-oxo-dodecanoyl-ACP + acyl carrier protein + CO2  (cytosol)
   Genes: (UMG_RS15825 or UMG_RS04890) and UMG_RS15850

16. 11-methyl-3-oxo-dodecanoyl-ACPNADP+ oxidoreductase, EC 1.1.1.100
   11-methyl-3-oxo-dodecanoyl-ACP + H+ + NADPH ⇌ 11-methyl-3-hydroxy-dodecanoyl-ACP + NADP+  (cytosol)
   Genes: UMG_RS15830

17. 11-methyl-3-hydroxy-dodecanoyl-ACP hydro-lyase, EC 4.2.1.59
   11-methyl-3-hydroxy-dodecanoyl-ACP → 11-methyl-trans-dodec-2-enoyl-ACP + H2O  (cytosol)

18. 11-methyl-trans-dodec-2-enoyl-ACPNAD+ oxidoreductase (A-specific), EC 1.3.1.9
   11-methyl-trans-dodec-2-enoyl-ACP + H+ + NADH → 11-methyl-dodecanoyl-ACP + NAD+  (cytosol)
   Genes: UMG_RS04885

19. 11-methyl-dodecanoyl-ACPmalonyl-[acyl-carrier-protein] C-acyltransferase (decarboxylating), EC 2.3.1.41
   11-methyl-dodecanoyl-ACP + H+ + Malonyl-[acyl-carrier protein] → 13-methyl-3-oxo-tetra-decanoyl-ACP + acyl carrier protein + CO2  (cytosol)
   Genes: UMG_RS15850 and (UMG_RS04890 or UMG_RS15825)

20. 13-methyl-3-oxo-tetra-decanoyl-ACPNADP+ oxidoreductase, EC 1.1.1.100
   13-methyl-3-oxo-tetra-decanoyl-ACP + H+ + NADPH ⇌ 13-methyl-3-hydroxy-tetra-decanoyl-ACP + NADP+  (cytosol)
   Genes: UMG_RS15830

21. 13-methyl-3-hydroxy-tetra-decanoyl-ACP hydro-lyase, EC 4.2.1.59
   13-methyl-3-hydroxy-tetra-decanoyl-ACP → 13-methyl-trans-tetra-dec-2-enoyl-ACP + H2O  (cytosol)

22. 13-methyl-trans-tetra-dec-2-enoyl-ACPNAD+ oxidoreductase (A-specific), EC 1.3.1.9
   13-methyl-trans-tetra-dec-2-enoyl-ACP + H+ + NADH → 13-methyl-tetra-decanoyl-ACP + NAD+  (cytosol)
   Genes: UMG_RS04885

23. 13-methyl-tetra-decanoyl-ACPmalonyl-[acyl-carrier-protein] C-acyltransferase (decarboxylating), EC 2.3.1.41
   13-methyl-tetra-decanoyl-ACP + H+ + Malonyl-[acyl-carrier protein] → 15-methyl-3-oxo-hexa-decanoyl-ACP + acyl carrier protein + CO2  (cytosol)
   Genes: (UMG_RS15825 or UMG_RS04890) and UMG_RS15850

24. 15-methyl-3-oxo-hexa-decanoyl-ACPNADP+ oxidoreductase, EC 1.1.1.100
   15-methyl-3-oxo-hexa-decanoyl-ACP + H+ + NADPH ⇌ 15-methyl-3-hydroxy-hexa-decanoyl-ACP + NADP+  (cytosol)
   Genes: UMG_RS15830

25. 15-methyl-3-hydroxy-hexa-decanoyl-ACP hydro-lyase, EC 4.2.1.59
   15-methyl-3-hydroxy-hexa-decanoyl-ACP → 15-methyl-trans-hexa-dec-2-enoyl-ACP + H2O  (cytosol)

26. 15-methyl-trans-hexa-dec-2-enoyl-ACPNAD+ oxidoreductase (A-specific), EC 1.3.1.9
   15-methyl-trans-hexa-dec-2-enoyl-ACP + H+ + NADH → 15-methyl-hexa-decanoyl-ACP + NAD+  (cytosol)
   Genes: UMG_RS04885

27. 4-methyl-3-oxo-hexanoyl-ACPmalonyl-[acyl-carrier-protein] C-acyltransferase (decarboxylating), EC 2.3.1.41
   2-methylbutanoyl-ACP,2-methylbutyryl-ACP + H+ + Malonyl-[acyl-carrier protein] → 4-methyl-3-oxo-hexanoyl-ACP + acyl carrier protein + CO2  (cytosol)
   Genes: (UMG_RS04890 or UMG_RS15825) and UMG_RS15850

28. 4-methyl-3-oxo-hexanoyl-ACPNADP+ oxidoreductase, EC 1.1.1.100
   4-methyl-3-oxo-hexanoyl-ACP + H+ + NADPH ⇌ 4-methyl-3-hydroxy-hexanoyl-ACP + NADP+  (cytosol)
   Genes: UMG_RS15830

29. 4-methyl-3-hydroxy-hexanoyl-ACP hydro-lyase, EC 4.2.1.59
   4-methyl-3-hydroxy-hexanoyl-ACP → 4-methyl-trans-hex-2-enoyl-ACP + H2O  (cytosol)

30. 4-methyl-trans-hex-2-enoyl-ACPNAD+ oxidoreductase (A-specific), EC 1.3.1.9
   4-methyl-trans-hex-2-enoyl-ACP + H+ + NADH → 4-methyl-hexanoyl-ACP + NAD+  (cytosol)
   Genes: UMG_RS04885

31. 4-methyl-hexanoyl-ACPmalonyl-[acyl-carrier-protein] C-acyltransferase (decarboxylating), EC 2.3.1.41
   4-methyl-hexanoyl-ACP + H+ + Malonyl-[acyl-carrier protein] → 6-methyl-3-oxo-octanoyl-ACP + acyl carrier protein + CO2  (cytosol)
   Genes: UMG_RS15850 and (UMG_RS04890 or UMG_RS15825)

32. 6-methyl-3-oxo-octanoyl-ACPNADP+ oxidoreductase, EC 1.1.1.100
   6-methyl-3-oxo-octanoyl-ACP + H+ + NADPH ⇌ 6-methyl-3-hydroxy-octanoyl-ACP + NADP+  (cytosol)
   Genes: UMG_RS15830

33. 6-methyl-3-hydroxy-octanoyl-ACP hydro-lyase, EC 4.2.1.59
   6-methyl-3-hydroxy-octanoyl-ACP → 6-methyl-trans-oct-2-enoyl-ACP + H2O  (cytosol)

34. 6-methyl-trans-oct-2-enoyl-ACPNAD+ oxidoreductase (A-specific), EC 1.3.1.9
   6-methyl-trans-oct-2-enoyl-ACP + H+ + NADH → 6-methyl-octanoyl-ACP + NAD+  (cytosol)
   Genes: UMG_RS04885

35. 6-methyl-octanoyl-ACPmalonyl-[acyl-carrier-protein] C-acyltransferase (decarboxylating), EC 2.3.1.41
   6-methyl-octanoyl-ACP + H+ + Malonyl-[acyl-carrier protein] → 8-methyl-3-oxo-decanoyl-ACP + acyl carrier protein + CO2  (cytosol)
   Genes: (UMG_RS15825 or UMG_RS04890) and UMG_RS15850

36. 8-methyl-3-oxo-decanoyl-ACPNADP+ oxidoreductase, EC 1.1.1.100
   8-methyl-3-oxo-decanoyl-ACP + H+ + NADPH ⇌ 8-methyl-3-hydroxy-decanoyl-ACP + NADP+  (cytosol)
   Genes: UMG_RS15830

37. 8-methyl-3-hydroxy-decanoyl-ACP hydro-lyase, EC 4.2.1.59
   8-methyl-3-hydroxy-decanoyl-ACP → 8-methyl-trans-dec-2-enoyl-ACP + H2O  (cytosol)

38. 8-methyl-trans-dec-2-enoyl-ACPNAD+ oxidoreductase (A-specific), EC 1.3.1.9
   8-methyl-trans-dec-2-enoyl-ACP + H+ + NADH → 8-methyl-decanoyl-ACP + NAD+  (cytosol)
   Genes: UMG_RS04885

39. 8-methyl-decanoyl-ACPmalonyl-[acyl-carrier-protein] C-acyltransferase (decarboxylating), EC 2.3.1.41
   8-methyl-decanoyl-ACP + H+ + Malonyl-[acyl-carrier protein] → 10-methyl-3-oxo-dodecanoyl-ACP + acyl carrier protein + CO2  (cytosol)
   Genes: (UMG_RS04890 or UMG_RS15825) and UMG_RS15850

40. 10-methyl-3-oxo-dodecanoyl-ACPNADP+ oxidoreductase, EC 1.1.1.100
   10-methyl-3-oxo-dodecanoyl-ACP + H+ + NADPH ⇌ 10-methyl-3-hydroxy-dodecanoyl-ACP + NADP+  (cytosol)
   Genes: UMG_RS15830

41. 10-methyl-3-hydroxy-dodecanoyl-ACP hydro-lyase, EC 4.2.1.59
   10-methyl-3-hydroxy-dodecanoyl-ACP → 10-methyl-trans-dodec-2-enoyl-ACP + H2O  (cytosol)

42. 10-methyl-trans-dodec-2-enoyl-ACPNAD+ oxidoreductase (A-specific), EC 1.3.1.9
   10-methyl-trans-dodec-2-enoyl-ACP + H+ + NADH → 10-methyl-dodecanoyl-ACP + NAD+  (cytosol)
   Genes: UMG_RS04885

43. 10-methyl-dodecanoyl-ACPmalonyl-[acyl-carrier-protein] C-acyltransferase (decarboxylating), EC 2.3.1.41
   10-methyl-dodecanoyl-ACP + H+ + Malonyl-[acyl-carrier protein] → 12-methyl-3-oxo-tetra-decanoyl-ACP + acyl carrier protein + CO2  (cytosol)
   Genes: UMG_RS15850 and (UMG_RS15825 or UMG_RS04890)

44. 12-methyl-3-oxo-tetra-decanoyl-ACPNADP+ oxidoreductase, EC 1.1.1.100
   12-methyl-3-oxo-tetra-decanoyl-ACP + H+ + NADPH ⇌ 12-methyl-3-hydroxy-tetra-decanoyl-ACP + NADP+  (cytosol)
   Genes: UMG_RS15830

45. 12-methyl-3-hydroxy-tetra-decanoyl-ACP hydro-lyase, EC 4.2.1.59
   12-methyl-3-hydroxy-tetra-decanoyl-ACP → 12-methyl-trans-tetra-dec-2-enoyl-ACP + H2O  (cytosol)

46. 12-methyl-trans-tetra-dec-2-enoyl-ACPNAD+ oxidoreductase (A-specific), EC 1.3.1.9
   12-methyl-trans-tetra-dec-2-enoyl-ACP + H+ + NADH → 12-methyl-tetra-decanoyl-ACP + NAD+  (cytosol)
   Genes: UMG_RS04885

47. 12-methyl-tetra-decanoyl-ACPmalonyl-[acyl-carrier-protein] C-acyltransferase (decarboxylating), EC 2.3.1.41
   12-methyl-tetra-decanoyl-ACP + H+ + Malonyl-[acyl-carrier protein] → 14-methyl-3-oxo-hexa-decanoyl-ACP + acyl carrier protein + CO2  (cytosol)
   Genes: (UMG_RS04890 or UMG_RS15825) and UMG_RS15850

48. 14-methyl-3-oxo-hexa-decanoyl-ACPNADP+ oxidoreductase, EC 1.1.1.100
   14-methyl-3-oxo-hexa-decanoyl-ACP + H+ + NADPH ⇌ 14-methyl-3-hydroxy-hexa-decanoyl-ACP + NADP+  (cytosol)
   Genes: UMG_RS15830

49. 14-methyl-3-hydroxy-hexa-decanoyl-ACP hydro-lyase, EC 4.2.1.59
   14-methyl-3-hydroxy-hexa-decanoyl-ACP → 14-methyl-trans-hexa-dec-2-enoyl-ACP + H2O  (cytosol)

50. 14-methyl-trans-hexa-dec-2-enoyl-ACPNAD+ oxidoreductase (A-specific), EC 1.3.1.9
   14-methyl-trans-hexa-dec-2-enoyl-ACP + H+ + NADH → 14-methyl-hexa-decanoyl-ACP + NAD+  (cytosol)
   Genes: UMG_RS04885

51. 10-methyl-trans-undec-2-enoyl-ACPNAD+ oxidoreductase (A-specific), EC 1.3.1.9
   10-methyl-trans-undec-2-enoyl-ACP + H+ + NADH → 10-methyl-undecanoyl-ACP + NAD+  (cytosol)
   Genes: UMG_RS04885

52. 10-methyl-undecanoyl-ACPmalonyl-[acyl-carrier-protein] C-acyltransferase (decarboxylating), EC 2.3.1.41
   10-methyl-undecanoyl-ACP + H+ + Malonyl-[acyl-carrier protein] → 12-methyl-3-oxo-tridecanoyl-ACP + acyl carrier protein + CO2  (cytosol)
   Genes: (UMG_RS04890 or UMG_RS15825) and UMG_RS15850

53. 12-methyl-3-oxo-tridecanoyl-ACPNADP+ oxidoreductase, EC 1.1.1.100
   12-methyl-3-oxo-tridecanoyl-ACP + H+ + NADPH ⇌ 12-methyl-3-hydroxy-tridecanoyl-ACP + NADP+  (cytosol)
   Genes: UMG_RS15830

54. 12-methyl-trans-tridec-2-enoyl-ACPNAD+ oxidoreductase (A-specific), EC 1.3.1.9
   12-methyl-trans-tridec-2-enoyl-ACP + H+ + NADH → 12-methyl-tridecanoyl-ACP + NAD+  (cytosol)
   Genes: UMG_RS04885

55. 12-methyl-tridecanoyl-ACPmalonyl-[acyl-carrier-protein] C-acyltransferase (decarboxylating), EC 2.3.1.41
   12-methyl-tridecanoyl-ACP + H+ + Malonyl-[acyl-carrier protein] → 14-methyl-3-oxo-pentadecanoyl-ACP + acyl carrier protein + CO2  (cytosol)
   Genes: (UMG_RS15825 or UMG_RS04890) and UMG_RS15850

56. 14-methyl-3-oxo-pentadecanoyl-ACPNADP+ oxidoreductase, EC 1.1.1.100
   14-methyl-3-oxo-pentadecanoyl-ACP + H+ + NADPH ⇌ 14-methyl-3-hydroxy-pentadecanoyl-ACP + NADP+  (cytosol)
   Genes: UMG_RS15830

57. 14-methyl-trans-pentadec-2-enoyl-ACPNAD+ oxidoreductase (A-specific), EC 1.3.1.9
   14-methyl-trans-pentadec-2-enoyl-ACP + H+ + NADH → 14-methyl-pentadecanoyl-ACP + NAD+  (cytosol)
   Genes: UMG_RS04885

58. 4-methyl-trans-pent-2-enoyl-ACPNAD+ oxidoreductase (A-specific), EC 1.3.1.9
   4-methyl-trans-pent-2-enoyl-ACP + H+ + NADH → 4-methyl-pentanoyl-ACP + NAD+  (cytosol)
   Genes: UMG_RS04885

59. 4-methyl-pentanoyl-ACPmalonyl-[acyl-carrier-protein] C-acyltransferase (decarboxylating), EC 2.3.1.41
   4-methyl-pentanoyl-ACP + H+ + Malonyl-[acyl-carrier protein] → 6-methyl-3-oxo-heptanoyl-ACP + acyl carrier protein + CO2  (cytosol)
   Genes: UMG_RS15850 and (UMG_RS04890 or UMG_RS15825)

60. 6-methyl-3-oxo-heptanoyl-ACPNADP+ oxidoreductase, EC 1.1.1.100
   6-methyl-3-oxo-heptanoyl-ACP + H+ + NADPH ⇌ 6-methyl-3-hydroxy-heptanoyl-ACP + NADP+  (cytosol)
   Genes: UMG_RS15830

61. 6-methyl-trans-hept-2-enoyl-ACPNAD+ oxidoreductase (A-specific), EC 1.3.1.9
   6-methyl-trans-hept-2-enoyl-ACP + H+ + NADH → 6-methyl-heptanoyl-ACP + NAD+  (cytosol)
   Genes: UMG_RS04885

62. 6-methyl-heptanoyl-ACPmalonyl-[acyl-carrier-protein] C-acyltransferase (decarboxylating), EC 2.3.1.41
   6-methyl-heptanoyl-ACP + H+ + Malonyl-[acyl-carrier protein] → 8-methyl-3-oxo-nonanoyl-ACP + acyl carrier protein + CO2  (cytosol)
   Genes: (UMG_RS04890 or UMG_RS15825) and UMG_RS15850

63. 8-methyl-3-oxo-nonanoyl-ACPNADP+ oxidoreductase, EC 1.1.1.100
   8-methyl-3-oxo-nonanoyl-ACP + H+ + NADPH ⇌ 8-methyl-3-hydroxy-nonanoyl-ACP + NADP+  (cytosol)
   Genes: UMG_RS15830

64. 8-methyl-trans-non-2-enoyl-ACPNAD+ oxidoreductase (A-specific), EC 1.3.1.9
   8-methyl-trans-non-2-enoyl-ACP + H+ + NADH → 8-methyl-nonanoyl-ACP + NAD+  (cytosol)
   Genes: UMG_RS04885

65. 8-methyl-nonanoyl-ACPmalonyl-[acyl-carrier-protein] C-acyltransferase (decarboxylating), EC 2.3.1.41
   8-methyl-nonanoyl-ACP + H+ + Malonyl-[acyl-carrier protein] → 10-methyl-3-oxo-undecanoyl-ACP + acyl carrier protein + CO2  (cytosol)
   Genes: (UMG_RS04890 or UMG_RS15825) and UMG_RS15850

66. 10-methyl-3-oxo-undecanoyl-ACPNADP+ oxidoreductase, EC 1.1.1.100
   10-methyl-3-oxo-undecanoyl-ACP + H+ + NADPH ⇌ 10-methyl-3-hydroxy-undecanoyl-ACP + NADP+  (cytosol)
   Genes: UMG_RS15830

67. Fatty-Acid- Coenzyme A Ligase (Tetradecanoate), EC 6.2.1.3
   ATP + CoA + tetradecanoate (n-C14:0) → AMP + Diphosphate + Tetradecanoyl-CoA (n-C14:0CoA)  (cytosol)
   Genes: UMG_RS05435

68. C160 Fatty Acid Activation, EC 6.2.1.3
   ATP + CoA + Hexadecanoate (n-C16:0) → AMP + Palmitoyl-CoA (n-C16:0CoA) + Diphosphate  (cytosol)
   Genes: UMG_RS05435

69. Fatty-Acid- Coenzyme A Ligase (Hexadecenoate)
   ATP + CoA + Hexadecenoate (n-C16:1) ⇌ AMP + Hexadecenoyl-CoA (n-C16:1CoA) + Diphosphate  (cytosol)
   Genes: UMG_RS05435

70. C180 Fatty Acid Activation, EC 6.2.1.3
   ATP + CoA + octadecanoate (n-C18:0) → AMP + Diphosphate + Stearoyl-CoA (n-C18:0CoA)  (cytosol)
   Genes: UMG_RS05435

71. C181 Fatty Acid Activation, EC 6.2.1.3
   ATP + CoA + octadecenoate (n-C18:1) → AMP + Octadecenoyl-CoA (n-C18:1CoA) + Diphosphate  (cytosol)
   Genes: UMG_RS05435

72. fatty-acid--CoA ligase (ANTEISO15), EC 6.2.1.3
   ATP + CoA + Fatty acid (Anteiso-C15:0) ⇌ fa4coa,Anteiso-C15:0 CoA Anteisopentadecanoyl-CoA + AMP + Diphosphate  (cytosol)
   Genes: UMG_RS05435

73. fatty-acid--CoA ligase (ANTEISO17), EC 6.2.1.3
   ATP + CoA + Fatty acid (Anteiso-C17:0) ⇌ fa12coa,Anteiso-C17:0 CoA Anteisoheptadecanoyl-CoA + AMP + Diphosphate  (cytosol)
   Genes: UMG_RS05435

74. fatty-acid--CoA ligase (ISO14), EC 6.2.1.3
   ATP + CoA + Fatty acid (Iso-C14:0) ⇌ AMP + fa1coa,Iso-C14:0 CoA Isotetradecanoyl-CoA + Diphosphate  (cytosol)
   Genes: UMG_RS05435

75. fatty-acid--CoA ligase (ISO15), EC 6.2.1.3
   ATP + CoA + Fatty acid (Iso-C15:0) ⇌ AMP + fa3coa,Iso-C15:0 CoA Isopentadecanoyl-CoA + Diphosphate  (cytosol)
   Genes: UMG_RS05435

76. fatty-acid--CoA ligase (ISO16), EC 6.2.1.3
   ATP + CoA + Fatty acid (iso-C16:0) ⇌ AMP + fa6coa,Iso-C16:0 CoA Isohexadecanoyl-CoA + Diphosphate  (cytosol)
   Genes: UMG_RS05435

77. fatty-acid--CoA ligase (ISO17), EC 6.2.1.3
   ATP + CoA + Fatty acid (Iso-C17:0) ⇌ AMP + fa11coa, Iso-C17:0 CoA Isoheptadecanoyl-CoA + Diphosphate  (cytosol)
   Genes: UMG_RS05435

78. beta-ketoacyl-ACP synthase, EC 2.3.1.41
   Acetyl-ACP + H+ + Malonyl-[acyl-carrier protein] → acyl carrier protein + Acetoacetyl-ACP + CO2  (cytosol)
   Genes: UMG_RS15850 and (UMG_RS15825 or UMG_RS04890)

79. 3-oxoacyl-[acyl-carrier-protein] reductase (n-C4:0), EC 1.1.1.100
   Acetoacetyl-ACP + H+ + NADPH ⇌ (3R)-3-Hydroxyacyl-[acyl-carrier protein] + NADP+  (cytosol)
   Genes: UMG_RS15830

80. 3-hydroxyacyl-[acyl-carrier-protein] dehydratase (n-C4:0), EC 4.2.1.59
   (3R)-3-Hydroxyacyl-[acyl-carrier protein] → But-2-enoyl-[acyl-carrier protein] + H2O  (cytosol)

81. enoyl-[acyl-carrier-protein] reductase (NADH) (n-C4:0), EC 1.3.1.9
   But-2-enoyl-[acyl-carrier protein] + H+ + NADH → Butyryl-ACP (n-C4:0ACP) + NAD+  (cytosol)
   Genes: UMG_RS04885

82. 3-oxoacyl-[acyl-carrier-protein] synthase (n-C6:0), EC 2.3.1.41
   Butyryl-ACP (n-C4:0ACP) + H+ + Malonyl-[acyl-carrier protein] → 3-Oxohexanoyl-[acyl-carrier protein] + acyl carrier protein + CO2  (cytosol)
   Genes: (UMG_RS04890 or UMG_RS15825) and UMG_RS15850

83. 3-oxoacyl-[acyl-carrier-protein] reductase (n-C6:0), EC 1.1.1.100
   3-Oxohexanoyl-[acyl-carrier protein] + H+ + NADPH ⇌ (R)-3-Hydroxyhexanoyl-[acyl-carrier protein] + NADP+  (cytosol)
   Genes: UMG_RS15830

84. 3-hydroxyacyl-[acyl-carrier-protein] dehydratase (n-C6:0), EC 4.2.1.59
   (R)-3-Hydroxyhexanoyl-[acyl-carrier protein] → H2O + trans-Hex-2-enoyl-[acyl-carrier protein]  (cytosol)

85. enoyl-[acyl-carrier-protein] reductase (NADH) (n-C6:0), EC 1.3.1.9
   H+ + NADH + trans-Hex-2-enoyl-[acyl-carrier protein] → Hexanoyl-ACP (n-C6:0ACP) + NAD+  (cytosol)
   Genes: UMG_RS04885

86. 3-oxoacyl-[acyl-carrier-protein] synthase (n-C8:0), EC 2.3.1.41
   H+ + Hexanoyl-ACP (n-C6:0ACP) + Malonyl-[acyl-carrier protein] → 3-Oxooctanoyl-[acyl-carrier protein] + acyl carrier protein + CO2  (cytosol)
   Genes: UMG_RS15850 and (UMG_RS04890 or UMG_RS15825)

87. 3-oxoacyl-[acyl-carrier-protein] reductase (n-C8:0), EC 1.1.1.100
   3-Oxooctanoyl-[acyl-carrier protein] + H+ + NADPH ⇌ (R)-3-Hydroxyoctanoyl-[acyl-carrier protein] + NADP+  (cytosol)
   Genes: UMG_RS15830

88. 3-hydroxyacyl-[acyl-carrier-protein] dehydratase (n-C8:0), EC 4.2.1.59
   (R)-3-Hydroxyoctanoyl-[acyl-carrier protein] → H2O + trans-Oct-2-enoyl-[acyl-carrier protein]  (cytosol)

89. enoyl-[acyl-carrier-protein] reductase (NADH) (n-C8:0), EC 1.3.1.9
   H+ + NADH + trans-Oct-2-enoyl-[acyl-carrier protein] → NAD+ + Octanoyl-ACP (n-C8:0ACP)  (cytosol)
   Genes: UMG_RS04885

90. 3-oxoacyl-[acyl-carrier-protein] synthase (n-C10:0), EC 2.3.1.41
   H+ + Malonyl-[acyl-carrier protein] + Octanoyl-ACP (n-C8:0ACP) → 3-Oxodecanoyl-[acyl-carrier protein] + acyl carrier protein + CO2  (cytosol)
   Genes: UMG_RS15850 and (UMG_RS15825 or UMG_RS04890)

91. 3-oxoacyl-[acyl-carrier-protein] reductase (n-C10:0), EC 1.1.1.100
   3-Oxodecanoyl-[acyl-carrier protein] + H+ + NADPH ⇌ (R)-3-Hydroxydecanoyl-[acyl-carrier protein] + NADP+  (cytosol)
   Genes: UMG_RS15830

92. 3-hydroxyacyl-[acyl-carrier-protein] dehydratase (n-C10:0), EC 4.2.1.59
   (R)-3-Hydroxydecanoyl-[acyl-carrier protein] → H2O + trans-Dec-2-enoyl-[acyl-carrier protein]  (cytosol)

93. enoyl-[acyl-carrier-protein] reductase (NADH) (n-C10:0), EC 1.3.1.9
   H+ + NADH + trans-Dec-2-enoyl-[acyl-carrier protein] → Decanoyl-ACP (n-C10:0ACP) + NAD+  (cytosol)
   Genes: UMG_RS04885

94. 3-oxoacyl-[acyl-carrier-protein] synthase (n-C12:0), EC 2.3.1.41
   Decanoyl-ACP (n-C10:0ACP) + H+ + Malonyl-[acyl-carrier protein] → 3-Oxododecanoyl-[acyl-carrier protein] + acyl carrier protein + CO2  (cytosol)
   Genes: UMG_RS15850 and (UMG_RS15825 or UMG_RS04890)

95. 3-oxoacyl-[acyl-carrier-protein] reductase (n-C12:0), EC 1.1.1.100
   3-Oxododecanoyl-[acyl-carrier protein] + H+ + NADPH ⇌ (R)-3-Hydroxydodecanoyl-[acyl-carrier protein] + NADP+  (cytosol)
   Genes: UMG_RS15830

96. 3-hydroxyacyl-[acyl-carrier-protein] dehydratase (n-C12:0), EC 4.2.1.59
   (R)-3-Hydroxydodecanoyl-[acyl-carrier protein] → H2O + trans-Dodec-2-enoyl-[acyl-carrier protein]  (cytosol)

97. enoyl-[acyl-carrier-protein] reductase (NADH) (n-C12:0), EC 1.3.1.9
   H+ + NADH + trans-Dodec-2-enoyl-[acyl-carrier protein] → Dodecanoyl-ACP (n-C12:0ACP) + NAD+  (cytosol)
   Genes: UMG_RS04885

98. 3-oxoacyl-[acyl-carrier-protein] synthase (n-C14:0), EC 2.3.1.41
   Dodecanoyl-ACP (n-C12:0ACP) + H+ + Malonyl-[acyl-carrier protein] → 3-Oxotetradecanoyl-[acyl-carrier protein] + acyl carrier protein + CO2  (cytosol)
   Genes: UMG_RS15850 and (UMG_RS04890 or UMG_RS15825)

99. 3-oxoacyl-[acyl-carrier-protein] reductase (n-C14:0), EC 1.1.1.100
   3-Oxotetradecanoyl-[acyl-carrier protein] + H+ + NADPH ⇌ (R)-3-Hydroxytetradecanoyl-[acyl-carrier protein] + NADP+  (cytosol)
   Genes: UMG_RS15830

100. 3-hydroxyacyl-[acyl-carrier-protein] dehydratase (n-C14:0), EC 4.2.1.59
   (R)-3-Hydroxytetradecanoyl-[acyl-carrier protein] → H2O + trans-Tetradec-2-enoyl-[acyl-carrier protein]  (cytosol)

101. enoyl-[acyl-carrier-protein] reductase (NADH) (n-C14:0), EC 1.3.1.9
   H+ + NADH + trans-Tetradec-2-enoyl-[acyl-carrier protein] → Myristoyl-ACP (n-C14:0ACP) + NAD+  (cytosol)
   Genes: UMG_RS04885

102. 3-oxoacyl-[acyl-carrier-protein] synthase (n-C16:0), EC 2.3.1.41
   H+ + Malonyl-[acyl-carrier protein] + Myristoyl-ACP (n-C14:0ACP) → 3-Oxohexadecanoyl-[acyl-carrier protein] + acyl carrier protein + CO2  (cytosol)
   Genes: UMG_RS15850 and (UMG_RS15825 or UMG_RS04890)

103. 3-oxoacyl-[acyl-carrier-protein] reductase (n-C16:0), EC 1.1.1.100
   3-Oxohexadecanoyl-[acyl-carrier protein] + H+ + NADPH ⇌ R-3-hydroxypalmitoyl-[acyl-carrier protein] + NADP+  (cytosol)
   Genes: UMG_RS15830

104. 3-hydroxyacyl-[acyl-carrier-protein] dehydratase (n-C16:0), EC 4.2.1.59
   R-3-hydroxypalmitoyl-[acyl-carrier protein] → H2O + trans-Hexadec-2-enoyl-[acyl-carrier protein]  (cytosol)

105. enoyl-[acyl-carrier-protein] reductase (NADH) (n-C16:0), EC 1.3.1.9
   H+ + NADH + trans-Hexadec-2-enoyl-[acyl-carrier protein] → NAD+ + Palmitoyl-ACP (n-C16:0ACP)  (cytosol)
   Genes: UMG_RS04885

106. 3-oxoacyl-[acyl-carrier-protein] synthase (n-C18:0), EC 2.3.1.41
   H+ + Malonyl-[acyl-carrier protein] + Palmitoyl-ACP (n-C16:0ACP) → 3-Oxooctadecanoyl-[acyl-carrier protein] + acyl carrier protein + CO2  (cytosol)
   Genes: UMG_RS15850 and (UMG_RS15825 or UMG_RS04890)

107. 3-oxoacyl-[acyl-carrier-protein] reductase (n-C18:0), EC 1.1.1.100
   3-Oxooctadecanoyl-[acyl-carrier protein] + H+ + NADPH ⇌ (R)-3-Hydroxyoctadecanoyl-[acyl-carrier protein] + NADP+  (cytosol)
   Genes: UMG_RS15830

108. 3-hydroxyacyl-[acyl-carrier-protein] dehydratase (n-C18:0), EC 4.2.1.59
   (R)-3-Hydroxyoctadecanoyl-[acyl-carrier protein] → H2O + trans-octadec-2-enoyl-[acyl-carrier protein]  (cytosol)

109. enoyl-[acyl-carrier-protein] reductase (NADH) (n-C18:0), EC 1.3.1.9
   H+ + NADH + trans-octadec-2-enoyl-[acyl-carrier protein] → NAD+ + Octadecanoyl-ACP (n-C18:0ACP)  (cytosol)
   Genes: UMG_RS04885